GCF_009876385.1 (pascalaldo/bigg_models_data): Nicotinate and nicotinamide metabolism
Organism: an organism or community that the file does not name
3 reactions and 2 genes.
The model file names no subsystems; reactions are grouped by the subsystem or pathway that their identifiers have in BiGG, VMH, KEGG or MetaCyc, so a group may be only a fragment of its pathway.

- L-Aspartate + NAD+ → 2 H+ + Iminoaspartate + NADH in the cytosol. L-aspartate oxidase (EC 1.4.1.21), encoded by CLOINNGCF_009876385_17430. Rhea 42440, 42441; KEGG R07410; MetaNetX MNXR96089.
- L-Aspartate + NADP+ → 2 H+ + Iminoaspartate + NADPH in the cytosol. L-aspartate oxidase (EC 1.4.1.21), encoded by CLOINNGCF_009876385_17430. Rhea 42444, 42445; KEGG R07407; MetaNetX MNXR96090.
- H+ + Nicotinate + 5-Phospho-alpha-D-ribose 1-diphosphate ⇌ Nicotinate D-ribonucleotide + Diphosphate in the cytosol. NAPRTase (rev) (EC 2.4.2.11), encoded by CLOINNGCF_009876385_06705. Rhea 13393, 13394; MetaNetX MNXR101910.

Genes: CLOINNGCF_009876385_17430, CLOINNGCF_009876385_06705